Reactions with no subsystem in Lacticaseibacillus casei (part 1 of 2)
Subsystem of Lactobacillus casei BD-II (Tjmoutinho/Lactobacillus), a genome-scale metabolic model of Lacticaseibacillus casei. It holds 297 reactions and 222 genes.

1. N-Acyl-L-aspartate amidohydrolase (rxn00390_c), EC 3.5.1.15
   H2O + N-Acyl-L-aspartate <=> L-Aspartate + Carboxylic acid  (cytosol)
   Genes: 998820_._3_._peg_._2945

2. aminopeptidase (rxn12637_c), EC 3.4.13.18
   H2O + gly-asp-L <=> Glycine + L-Aspartate  (cytosol)
   Genes: 998820_._3_._peg_._1208 or (998820_._3_._peg_._1830 or 998820_._3_._peg_._294)

3. Gly-Phe aminopeptidase (rxn12846_c), EC 3.4.11.2
   H2O + Gly-Phe <=> Glycine + L-Phenylalanine  (cytosol)
   Genes: 998820_._3_._peg_._1208 or (998820_._3_._peg_._1830 or 998820_._3_._peg_._294)

4. aminopeptidase (rxn12641_c), EC 3.4.13.18
   H2O + L-alanylglycine <=> Glycine + L-Alanine  (cytosol)
   Genes: 998820_._3_._peg_._1208 or (998820_._3_._peg_._1830 or 998820_._3_._peg_._294)

5. Gly-Try aminopeptidase (rxn12847_c), EC 3.4.11.2
   H2O + Gly-Tyr <=> Glycine + L-Tyrosine  (cytosol)
   Genes: 998820_._3_._peg_._1208 or (998820_._3_._peg_._1830 or 998820_._3_._peg_._294)

6. aminopeptidase (rxn12646_c), EC 3.4.13.18
   H2O + Gly-Gln <=> Glycine + L-Glutamine  (cytosol)
   Genes: 998820_._3_._peg_._1208 or (998820_._3_._peg_._1830 or 998820_._3_._peg_._294)

7. Gly-Cys aminopeptidase (rxn12844_c), EC 3.4.11.2
   H2O + Gly-Cys <=> Glycine + L-Cysteine  (cytosol)
   Genes: 998820_._3_._peg_._1208 or (998820_._3_._peg_._1830 or 998820_._3_._peg_._294)

8. methionyl aminopeptidase (rxn12634_c)
   H2O + gly-glu-L <=> L-Glutamate + Glycine  (cytosol)
   Genes: 998820_._3_._peg_._1208 or (998820_._3_._peg_._1830 or 998820_._3_._peg_._294)

9. 10-Formyltetrahydrofolate:L-glutamate ligase (ADP-forming) (rxn01210_c), EC 6.3.2.12, 6.3.2.17
   ATP + L-Glutamate + 10-Formyltetrahydrofolate => ADP + Phosphate + H+ + 10-Formyl-THF-L-glutamate  (cytosol)
   Genes: 998820_._3_._peg_._1437 and 998820_._3_._peg_._1437

10. methionyl aminopeptidase (rxn12640_c)
   H2O + ala-L-glu-L <=> L-Glutamate + L-Alanine  (cytosol)
   Genes: 998820_._3_._peg_._1208 or (998820_._3_._peg_._1830 or 998820_._3_._peg_._294)

11. 4-Hydroxy-L-glutamate:2-oxoglutarate aminotransferase (rxn02339_c), EC 2.6.1.23
   2-Oxoglutarate + 4-Hydroxy-L-glutamate <=> L-Glutamate + 4-Hydroxy-2-oxoglutarate  (cytosol)
   Genes: 998820_._3_._peg_._1674 or 998820_._3_._peg_._293

12. ATP:L-glutamate 1-phosphotransferase (rxn00181_c), EC 2.7.2.13
   ATP + L-Glutamate + H+ <=> ADP + L-Glutamyl 1-phosphate  (cytosol)
   Genes: 998820_._3_._peg_._1081

13. GramPositiveBiomass auto biomass (bio1)
   41.2914 ATP + 0.00793966 NAD + 0.00793966 NADP + 0.00793966 CoA + 0.00793966 FAD + 0.00793966 Pyridoxal phosphate + 0.00793966 S-Adenosyl-L-methionine + 0.261005 L-Glutamate + 0.00793966 Heme + 0.00793966 Mn2+ + 0.409331 Glycine + 0.00793966 Zn2+ + 0.267561 L-Alanine + 0.0424026 GTP + 0.323695 L-Lysine + 0.148326 L-Aspartate + 0.00793966 GSH + 0.00793966 Sulfate + 0.193398 L-Arginine + 0.0261242 CTP + 0.261005 L-Glutamine + 0.216753 L-Serine + 0.00793966 TPP + 0.00793966 Cu2+ + 0.113498 L-Methionine + 0.0282247 UTP + 0.00793966 Ca2+ + 0.0544956 L-Tryptophan + 0.176189 L-Phenylalanine + 41.257 H+ + 0.11104 L-Tyrosine + 0.056954 L-Cysteine + 0.00793966 Tetrahydrofolate + 0.00793966 Cl- + 0.34746 L-Leucine + 0.0144342 dATP + 0.00793966 Putrescine + 0.0819482 L-Histidine + 0.161028 L-Proline + 0.148326 L-Asparagine + 0.00793966 Co2+ + 0.307716 L-Valine + 0.186842 L-Threonine + 0.00793966 Calomide + 0.00793966 10-Formyltetrahydrofolate + 0.00793966 K+ + 0.00793966 Riboflavin + 0.0124402 dGTP + 0.00793966 Mg + 0.00793966 Spermidine + 0.270429 L-Isoleucine + 0.00793966 5-Methyltetrahydrofolate + 0.0124402 dCTP + 0.0144342 TTP + 0.00793966 Siroheme + 0.00180606 Bactoprenyl diphosphate + 0.00793966 Fe2+ + 0.00793966 fe3 + 0.00180606 tcam + 0.00793966 ACP + 0.00793966 2-Demethylmenaquinone 8 + 0.00793966 Menaquinone 8 + 0.00858713 phosphatidylethanolamine dioctadecanoyl + 0.00858713 Phosphatidylglycerol dioctadecanoyl + 0.00793966 Ubiquinone-8 + 0.00180606 Peptidoglycan polymer (n subunits) + 0.00180606 glycerol teichoic acid (n=45), linked, unsubstituted + 0.00180606 glycerol teichoic acid (n=45), linked, D-ala substituted + 0.00180606 glycerol teichoic acid (n=45), linked, glucose substituted + 0.00858713 Diisoheptadecanoylphosphatidylethanolamine + 0.00858713 Dianteisoheptadecanoylphosphatidylethanolamine + 0.00858713 Diisoheptadecanoylphosphatidylglycerol + 0.00858713 Dianteisoheptadecanoylphosphatidylglycerol + 0.00180606 Stearoyllipoteichoic acid (n=24), linked, unsubstituted + 0.00180606 Isoheptadecanoyllipoteichoic acid (n=24), linked, unsubstituted + 0.00180606 Anteisoheptadecanoyllipoteichoic acid (n=24), linked, unsubstituted + 0.00180606 Stearoyllipoteichoic acid (n=24), linked, glucose substituted + 0.00180606 Isoheptadecanoyllipoteichoic acid (n=24), linked, glucose substituted + 0.00180606 Anteisoheptadecanoyllipoteichoic acid (n=24), linked, glucose substituted + 0.00180606 Stearoyllipoteichoic acid (n=24), linked, N-acetyl-D-glucosamine + 0.00180606 Isoheptadecanoyllipoteichoic acid (n=24), linked, N-acetyl-D-glucosamine + 0.00180606 Anteisoheptadecanoyllipoteichoic acid (n=24), linked, N-acetyl-D-glucosamine + 0.00180606 Stearoyllipoteichoic acid (n=24), linked, D-alanine substituted + 0.00180606 Isoheptadecanoyllipoteichoic acid (n=24), linked, D-alanine substituted + 0.00180606 Anteisoheptadecanoyllipoteichoic acid (n=24), linked, D-alanine substituted + 0.00858713 Stearoylcardiolipin (B. subtilis) + 0.00858713 Isoheptadecanoylcardiolipin (B. subtilis) + 0.00858713 Anteisoheptadecanoylcardiolipin (B. subtilis) + Protein biosynthesis + DNA replication + RNA transcription => 45.354 H2O + 41.257 ADP + 41.2491 Phosphate + 0.184895 PPi + 0.00793966 Dimethylbenzimidazole + 0.00793966 Cobinamide + Biomass + 0.00793966 apo-ACP + 0.00722423 Peptidoglycan polymer (n-1 subunits)  (cytosol)

14. Peptidoglycan subunit synthesis (rxn10199_c)
   Undecaprenyl-diphospho-N-acetylmuramoyl--N-acetylglucosamine-L-ala-D-glu-meso-2-6-diaminopimeloyl-D-ala-D-ala + Peptidoglycan polymer (n-1 subunits) <=> Bactoprenyl diphosphate + Peptidoglycan polymer (n subunits)  (cytosol)
   Genes: 998820_._3_._peg_._1669 or 998820_._3_._peg_._1912 or 998820_._3_._peg_._862 or 998820_._3_._peg_._863

15. Teichoic acid (glucose substituted) export (rxn10195_c), EC 3.6.3.40
   Prenol-45n teichoic acid-glucose substituted + Peptidoglycan polymer (n-1 subunits) => H+ + Undecaprenylphosphate + glycerol teichoic acid (n=45), linked, glucose substituted  (cytosol)

16. Teichoic acid (D-alanine substituted) export (rxn10196_c), EC 3.6.3.40
   Prenol-45n teichoic acid-alanine substituted + Peptidoglycan polymer (n-1 subunits) => H+ + Undecaprenylphosphate + glycerol teichoic acid (n=45), linked, D-ala substituted  (cytosol)

17. Teichoic acid (unsubstituted) export (rxn10194_c), EC 3.6.3.40
   Prenol-45n teichoic acid + Peptidoglycan polymer (n-1 subunits) => H+ + Undecaprenylphosphate + glycerol teichoic acid (n=45), linked, unsubstituted  (cytosol)

18. methionyl aminopeptidase (rxn12644_c)
   H2O + ala-L-Thr-L <=> L-Alanine + L-Threonine  (cytosol)
   Genes: 998820_._3_._peg_._1208 or (998820_._3_._peg_._1830 or 998820_._3_._peg_._294)

19. aminopeptidase (rxn12639_c), EC 3.4.13.18
   H2O + Ala-Gln <=> L-Alanine + L-Glutamine  (cytosol)
   Genes: 998820_._3_._peg_._1208 or (998820_._3_._peg_._1830 or 998820_._3_._peg_._294)

20. aminopeptidase (rxn12633_c), EC 3.4.13.18
   H2O + ala-L-asp-L <=> L-Alanine + L-Aspartate  (cytosol)
   Genes: 998820_._3_._peg_._1208 or (998820_._3_._peg_._1830 or 998820_._3_._peg_._294)

21. aminopeptidase (rxn12642_c), EC 3.4.13.18
   H2O + Ala-His <=> L-Alanine + L-Histidine  (cytosol)
   Genes: 998820_._3_._peg_._1208 or (998820_._3_._peg_._1830 or 998820_._3_._peg_._294)

22. methionyl aminopeptidase (rxn12636_c)
   H2O + H+ + met-L-ala-L <=> L-Alanine + L-Methionine  (cytosol)
   Genes: 998820_._3_._peg_._1208 or (998820_._3_._peg_._1830 or 998820_._3_._peg_._294)

23. aminopeptidase (rxn12635_c), EC 3.4.13.18
   H2O + Gly-Met <=> Glycine + L-Methionine  (cytosol)
   Genes: 998820_._3_._peg_._1208 or (998820_._3_._peg_._1830 or 998820_._3_._peg_._294)

24. Gly-Leu aminopeptidase (rxn12845_c), EC 3.4.11.2
   H2O + Gly-Leu <=> Glycine + L-Leucine  (cytosol)
   Genes: 998820_._3_._peg_._1208 or (998820_._3_._peg_._1830 or 998820_._3_._peg_._294)

25. Glycodeoxycholate amidohydrolase (rxn03094_c), EC 3.5.1.24
   H2O + Glycodeoxycholate <=> Glycine + Deoxycholate  (cytosol)
   Genes: 998820_._3_._peg_._1236 or 998820_._3_._peg_._454

26. methionyl aminopeptidase (rxn12645_c)
   H2O + gly-asn-L <=> Glycine + L-Asparagine  (cytosol)
   Genes: 998820_._3_._peg_._1208 or (998820_._3_._peg_._1830 or 998820_._3_._peg_._294)

27. Taurodeoxycholate amidohydrolase (rxn03095_c), EC 3.5.1.24
   H2O + Taurodeoxycholate <=> Taurine + Deoxycholate  (cytosol)
   Genes: 998820_._3_._peg_._1236 or 998820_._3_._peg_._454

28. N(alpha)-Benzyloxycarbonyl-L-leucine urethanehydrolase (rxn01854_c), EC 3.5.1.64
   H2O + H+ + N(alpha)-Benzyloxycarbonyl-L-leucine <=> CO2 + L-Leucine + Phenylcarbinol  (cytosol)
   Genes: 998820_._3_._peg_._1735

29. L-Histidinol:NAD+ oxidoreductase (rxn00859_c), EC 1.1.1.23
   H2O + 2 NAD + L-Histidinol <=> 2 NADH + 3 H+ + L-Histidine  (cytosol)
   Genes: 998820_._3_._peg_._1620 or 998820_._3_._peg_._1621

30. thiazole phosphate synthesis (rxn09310_c)
   ATP + L-Tyrosine + L-Cysteine + 1-deoxy-D-xylulose5-phosphate => H2O + CO2 + PPi + AMP + L-Alanine + 2 H+ + 4-Methyl-5--2-phosphoethyl-thiazole + 4-Hydroxy-benzylalcohol  (cytosol)
   Genes: 998820_._3_._peg_._1477

31. O-Acylcarnitine acylhydrolase (rxn06062_c), EC 3.1.1.28
   H2O + O-Acylcarnitine <=> Carboxylic acid + H+ + Carnitine  (cytosol)
   Genes: 998820_._3_._peg_._973

32. Acyl-CoA hydrolase (rxn05824_c), EC 3.1.2.18, 3.1.2.19, 3.1.2.20
   H2O + Acyl-CoA <=> CoA + Carboxylic acid + 2 H+  (cytosol)
   Genes: 998820_._3_._peg_._2119

33. palmitoyl-lipoteichoic acid synthesis (n=24), linked, glucose substituted (rxn10298_c), EC 2.4.1.52
   24 UDP-glucose + Palmitoyllipoteichoic acid (n=24), linked, unsubstituted <=> 24 UDP + Palmitoyllipoteichoic acid (n=24), linked, glucose substituted  (cytosol)
   Genes: 998820_._3_._peg_._956 or 998820_._3_._peg_._957

34. FACOAL160(ISO) (rxn05250_c), EC 6.2.1.3
   ATP + CoA + fa6 => PPi + AMP + fa6coa  (cytosol)
   Genes: 998820_._3_._peg_._2596

35. 14-methyl-pentadecanoyl-ACP:[acyl-carrier-protein] transferase (rxn05456_c), EC 2.3.1.0
   CoA + 2 H+ + 14-methyl-pentadecanoyl-ACP <=> fa6coa + ACP  (cytosol)
   Genes: 998820_._3_._peg_._2261

36. [Acyl-carrier-protein] acetyltransferase (rxn05457_c)
   CoA + Myristoyl-ACP <=> Myristoyl-CoA + ACP  (cytosol)
   Genes: 998820_._3_._peg_._2261

37. stearyl-ACP:[acyl-carrier-protein] transferase (rxn05459_c), EC 2.3.1.3
   CoA + H+ + Octodecanoyl-ACP <=> strcoa + ACP  (cytosol)
   Genes: 998820_._3_._peg_._2261

38. 13-methyl-tetra-decanoyl-ACP:[acyl-carrier-protein] transferase (rxn05453_c), EC 2.3.1.0
   CoA + 2 H+ + 13-methyl-tetra-decanoyl-ACP <=> fa3coa + ACP  (cytosol)
   Genes: 998820_._3_._peg_._2261

39. 2-methylbutanoyl-CoA:[acyl-carrier-protein] transferase (rxn05358_c), EC 2.3.1.0
   2-Methylbutyryl-CoA + ACP <=> CoA + H+ + 2-methylbutyryl-ACP  (cytosol)
   Genes: 998820_._3_._peg_._2261

40. 4-methyl-3-oxo-hexanoyl-ACP:malonyl-[acyl-carrier-protein] C-acyltransferase (decarboxylating) (rxn05359_c), EC 2.3.1.0
   Malonyl-acyl-carrierprotein- + 2-methylbutyryl-ACP => CO2 + ACP + 4-methyl-3-oxo-hexanoyl-ACP  (cytosol)
   Genes: 998820_._3_._peg_._2259 and 998820_._3_._peg_._2264

41. 2-methylpropionyl-CoA:[acyl-carrier-protein] transferase (rxn05408_c), EC 2.3.1.0
   Isobutyryl-CoA + ACP <=> CoA + H+ + isobutyryl-ACP  (cytosol)
   Genes: 998820_._3_._peg_._2261

42. 2-methylpropionyl-ACP:malonyl-[acyl-carrier-protein] C-acyltransferase (decarboxylating) (rxn05409_c), EC 2.3.1.0
   Malonyl-acyl-carrierprotein- + isobutyryl-ACP => CO2 + ACP + 4-methyl-3-oxo-pentanoyl-ACP  (cytosol)
   Genes: 998820_._3_._peg_._2259 and 998820_._3_._peg_._2264

43. 14-methyl-hexa-decanoyl-ACP:[acyl-carrier-protein] transferase (rxn05452_c), EC 2.3.1.0
   CoA + 2 H+ + 14-methyl-hexa-decanoyl-ACP <=> fa12coa + ACP  (cytosol)
   Genes: 998820_._3_._peg_._2261

44. anteisoheptadecanoyl-1-acylglycerol-3-phosphate O-acyltransferase (rxn10215_c), EC 2.3.1.51
   fa12coa + 1-anteisoheptadecanoyl-sn-glycerol 3-phosphate => CoA + H+ + 1,2-dianteisoheptadecanoyl-sn-glycerol 3-phosphate  (cytosol)

45. anteisoheptadecanoyl-Diacylglycerol kinase (rxn10254_c), EC 2.7.1.107
   ATP + 1,2-Dianteisoheptadecanoyl-sn-glycerol <=> ADP + 1,2-dianteisoheptadecanoyl-sn-glycerol 3-phosphate  (cytosol)
   Genes: 998820_._3_._peg_._1700

46. anteisoheptadecanoyl-phosphatidate cytidylyltransferase (rxn10221_c), EC 2.7.7.41
   CTP + 1,2-dianteisoheptadecanoyl-sn-glycerol 3-phosphate <=> PPi + H+ + CDP-1,2-dianteisoheptadecanoylglycerol  (cytosol)
   Genes: 998820_._3_._peg_._1764

47. anteisoheptadecanoyl-CDPdiacylglycerol:sn-glycerol-3-phosphate 3-phosphatidyltransferase (rxn10260_c), EC 2.7.8.5
   Glycerol-3-phosphate + CDP-1,2-dianteisoheptadecanoylglycerol <=> CMP + Dianteisoheptadecanoylphosphatidylglycerophosphate  (cytosol)
   Genes: 998820_._3_._peg_._986

48. anteisoheptadecanoyl-Phosphatidylglycerophosphate phosphohydrolase (rxn10266_c), EC 3.1.3.27
   H2O + Dianteisoheptadecanoylphosphatidylglycerophosphate => Phosphate + H+ + Dianteisoheptadecanoylphosphatidylglycerol  (cytosol)

49. anteisoheptadecanoyl-cardiolipin synthase (rxn10338_c)
   2 Dianteisoheptadecanoylphosphatidylglycerol => Glycerol + Anteisoheptadecanoylcardiolipin (B. subtilis)  (cytosol)

50. Glycerophosphodiester phosphodiesterase (Glycerophosphoglycerol) (rxn08669_c), EC 3.1.4.46
   H2O + Glycerophosphoglycerol <=> H+ + Glycerol-3-phosphate + Glycerol  (cytosol)
   Genes: 998820_._3_._peg_._1920 or 998820_._3_._peg_._2938 or 998820_._3_._peg_._867

51. isopentadecanoyl-CDPdiacylglycerol:sn-glycerol-3-phosphate 3-phosphatidyltransferase (rxn10262_c), EC 2.7.8.5
   Glycerol-3-phosphate + CDP-1,2-diisopentadecanoylglycerol <=> CMP + Diisopentadecanoylphosphatidylglycerophosphate  (cytosol)
   Genes: 998820_._3_._peg_._986

52. anteisopentadecanoyl-CDPdiacylglycerol:sn-glycerol-3-phosphate 3-phosphatidyltransferase (rxn10263_c), EC 2.7.8.5
   Glycerol-3-phosphate + CDP-1,2-dianteisopentadecanoylglycerol <=> CMP + Dianteisopentadecanoylphosphatidylglycerophosphate  (cytosol)
   Genes: 998820_._3_._peg_._986

53. Phosphatidylglycerol synthase (n-C16:0) (rxn09111_c), EC 2.7.8.5
   Glycerol-3-phosphate + CDP-1,2-dihexadecanoylglycerol <=> CMP + Phosphatidylglycerophosphate dihexadecanoyl  (cytosol)
   Genes: 998820_._3_._peg_._986

54. Phosphatidylglycerol synthase (n-C18:1) (rxn09114_c), EC 2.7.8.5
   Glycerol-3-phosphate + CDP-1,2-dioctadec-11-enoylglycerol <=> CMP + Phosphatidylglycerophosphate dioctadec-11-enoyl  (cytosol)
   Genes: 998820_._3_._peg_._986

55. isohexadecanoyl-CDPdiacylglycerol:sn-glycerol-3-phosphate 3-phosphatidyltransferase (rxn10264_c), EC 2.7.8.5
   Glycerol-3-phosphate + CDP-1,2-diisohexadecanoylglycerol <=> CMP + Diisohexadecanoylphosphatidylglycerophosphate  (cytosol)
   Genes: 998820_._3_._peg_._986

56. glycerol-3-phosphate dehydrogenase (menaquinone-8) (rxn08557_c), EC 1.1.99.5
   Glycerol-3-phosphate + Menaquinone 8 => Glycerone-phosphate + Menaquinol 8  (cytosol)
   Genes: 998820_._3_._peg_._705 or 998820_._3_._peg_._706

57. Phosphatidylglycerol synthase (n-C18:0) (rxn09113_c), EC 2.7.8.5
   Glycerol-3-phosphate + CDP-1,2-dioctadecanoylglycerol <=> CMP + Phosphatidylglycerophosphate dioctadecanoyl  (cytosol)
   Genes: 998820_._3_._peg_._986

58. Phosphatidylglycerol synthase (n-C14:1) (rxn09110_c), EC 2.7.8.5
   Glycerol-3-phosphate + CDP-1,2-ditetradec-7-enoylglycerol <=> CMP + Phosphatidylglycerophosphate ditetradec-7-enoyl  (cytosol)
   Genes: 998820_._3_._peg_._986

59. Phosphatidylglycerol synthase (n-C14:0) (rxn09109_c), EC 2.7.8.5
   Glycerol-3-phosphate + CDP-1,2-ditetradecanoylglycerol <=> CMP + Phosphatidylglycerophosphate ditetradecanoyl  (cytosol)
   Genes: 998820_._3_._peg_._986

60. isoheptadecanoyl-CDPdiacylglycerol:sn-glycerol-3-phosphate 3-phosphatidyltransferase (rxn10259_c), EC 2.7.8.5
   Glycerol-3-phosphate + CDP-1,2-diisoheptadecanoylglycerol <=> CMP + Diisoheptadecanoylphosphatidylglycerophosphate  (cytosol)
   Genes: 998820_._3_._peg_._986

61. isoheptadecanoyl-Phosphatidylglycerophosphate phosphohydrolase (rxn10265_c), EC 3.1.3.27
   H2O + Diisoheptadecanoylphosphatidylglycerophosphate => Phosphate + H+ + Diisoheptadecanoylphosphatidylglycerol  (cytosol)

62. isoheptadecanoyl-cardiolipin synthase (rxn10337_c)
   2 Diisoheptadecanoylphosphatidylglycerol => Glycerol + Isoheptadecanoylcardiolipin (B. subtilis)  (cytosol)

63. isotetradecanoyl-CDPdiacylglycerol:sn-glycerol-3-phosphate 3-phosphatidyltransferase (rxn10261_c), EC 2.7.8.5
   Glycerol-3-phosphate + CDP-1,2-diisotetradecanoylglycerol <=> CMP + Diisotetradecanoylphosphatidylglycerophosphate  (cytosol)
   Genes: 998820_._3_._peg_._986

64. Phosphatidylglycerol synthase (n-C12:0) (rxn09108_c), EC 2.7.8.5
   Glycerol-3-phosphate + CDP-1,2-didodecanoylglycerol <=> CMP + Phosphatidylglycerophosphate didodecanoyl  (cytosol)
   Genes: 998820_._3_._peg_._986

65. Phosphatidylglycerol synthase (n-C16:1) (rxn09112_c), EC 2.7.8.5
   Glycerol-3-phosphate + CDP-1,2-dihexadec-9-enoylglycerol <=> CMP + Phosphatidylglycerophosphate dihexadec-9-enoyl  (cytosol)
   Genes: 998820_._3_._peg_._986

66. isoheptadecanoyl-glycerol-3-phosphate O-acyltransferase (rxn10205_c), EC 2.3.1.15
   Glycerol-3-phosphate + fa11coa => CoA + 1-isoheptadecanoyl-sn-glycerol 3-phosphate  (cytosol)

67. isoheptadecanoyl-1-acylglycerol-3-phosphate O-acyltransferase (rxn10214_c), EC 2.3.1.51
   fa11coa + 1-isoheptadecanoyl-sn-glycerol 3-phosphate => CoA + H+ + 1,2-diisoheptadecanoyl-sn-glycerol 3-phosphate  (cytosol)

68. isoheptadecanoyl-Diacylglycerol kinase (rxn10253_c), EC 2.7.1.107
   ATP + 1,2-Diisoheptadecanoyl-sn-glycerol <=> ADP + 1,2-diisoheptadecanoyl-sn-glycerol 3-phosphate  (cytosol)
   Genes: 998820_._3_._peg_._1700

69. isoheptadecanoyl-phosphatidate cytidylyltransferase (rxn10220_c), EC 2.7.7.41
   CTP + 1,2-diisoheptadecanoyl-sn-glycerol 3-phosphate <=> PPi + H+ + CDP-1,2-diisoheptadecanoylglycerol  (cytosol)
   Genes: 998820_._3_._peg_._1764

70. isoheptadecanoyl-CDPdiacylglycerol-serine O-phosphatidyltransferase (rxn10226_c), EC 2.7.8.8
   L-Serine + CDP-1,2-diisoheptadecanoylglycerol => CMP + 2 H+ + Diisoheptadecanoylphosphatidylserine  (cytosol)

71. isoheptadecanoyl-phosphatidylserine decarboxylase (rxn10232_c), EC 4.1.1.65
   2 H+ + Diisoheptadecanoylphosphatidylserine => CO2 + Diisoheptadecanoylphosphatidylethanolamine  (cytosol)

72. anteisoheptadecanoyl-glycerol-3-phosphate O-acyltransferase (rxn10206_c), EC 2.3.1.15
   Glycerol-3-phosphate + fa12coa => CoA + 1-anteisoheptadecanoyl-sn-glycerol 3-phosphate  (cytosol)

73. Lysophospholipase L2 (2-acylglycerophosphotidate, n-C18:0) (rxn08822_c), EC 3.1.1.5
   2 H+ + Glycerol-3-phosphate + ocdca => H2O + 2-octadecanoyl-sn-glycerol 3-phosphate  (cytosol)

74. Phospholipase A1 (phosphatidate, n-C18:0) (periplasm) (rxn09128_c), EC 3.1.1.32
   H+ + ocdca + 2-octadecanoyl-sn-glycerol 3-phosphate => H2O + 1,2-dioctadecanoyl-sn-glycerol 3-phosphate  (cytosol)

75. CDP-diacylglycerol synthetase (n-C18:0) (rxn08311_c), EC 2.7.7.41
   CTP + 1,2-dioctadecanoyl-sn-glycerol 3-phosphate <=> PPi + H+ + CDP-1,2-dioctadecanoylglycerol  (cytosol)
   Genes: 998820_._3_._peg_._1764

76. Phosphatidylserine syntase (n-C18:0) (rxn09210_c), EC 2.7.8.8
   L-Serine + CDP-1,2-dioctadecanoylglycerol => CMP + 2 H+ + phosphatidylserine dioctadecanoyl  (cytosol)

77. Phosphatidylserine decarboxylase (n-C18:0) (rxn09202_c), EC 4.1.1.65
   2 H+ + phosphatidylserine dioctadecanoyl => CO2 + phosphatidylethanolamine dioctadecanoyl  (cytosol)

78. diacylglycerol kinase (n-C18:0) (rxn08299_c), EC 2.7.1.107
   ATP + 1,2-Diacyl-sn-glycerol dioctadecanoyl <=> ADP + 1,2-dioctadecanoyl-sn-glycerol 3-phosphate  (cytosol)
   Genes: 998820_._3_._peg_._1700

79. anteisoheptadecanoyl-CDPdiacylglycerol-serine O-phosphatidyltransferase (rxn10227_c), EC 2.7.8.8
   L-Serine + CDP-1,2-dianteisoheptadecanoylglycerol => CMP + 2 H+ + Dianteisoheptadecanoylphosphatidylserine  (cytosol)

80. anteisoheptadecanoyl-phosphatidylserine decarboxylase (rxn10233_c), EC 4.1.1.65
   2 H+ + Dianteisoheptadecanoylphosphatidylserine => CO2 + Dianteisoheptadecanoylphosphatidylethanolamine  (cytosol)

81. 12-methyl-tetra-decanoyl-ACP:[acyl-carrier-protein] transferase (rxn05451_c), EC 2.3.1.0
   CoA + 2 H+ + 12-methyl-tetra-decanoyl-ACP <=> fa4coa + ACP  (cytosol)
   Genes: 998820_._3_._peg_._2261

82. 12-methyl-tridecanoyl-ACP:[acyl-carrier-protein] transferase (rxn05455_c), EC 2.3.1.0
   CoA + 2 H+ + 12-methyl-tridecanoyl-ACP <=> fa1coa + ACP  (cytosol)
   Genes: 998820_._3_._peg_._2261

83. 15-methyl-hexa-decanoyl-ACP:[acyl-carrier-protein] transferase (rxn05454_c), EC 2.3.1.0
   CoA + 2 H+ + 15-methyl-hexa-decanoyl-ACP <=> fa11coa + ACP  (cytosol)
   Genes: 998820_._3_._peg_._2261

84. 3-methylbutanoyl-CoA:[acyl-carrier-protein] transferase (rxn05383_c), EC 2.3.1.0
   Isovaleryl-CoA + ACP <=> CoA + H+ + isovaleryl-ACP  (cytosol)
   Genes: 998820_._3_._peg_._2261

85. 3-methylbutanoyl-ACP:malonyl-[acyl-carrier-protein] C-acyltransferase (decarboxylating) (rxn05384_c), EC 2.3.1.0
   Malonyl-acyl-carrierprotein- + isovaleryl-ACP => CO2 + ACP + 5-methyl-3-oxo-hexanoyl-ACP  (cytosol)
   Genes: 998820_._3_._peg_._2259 and 998820_._3_._peg_._2264

86. 5-methyl-3-oxo-hexanoyl-ACP:NADP+ oxidoreductase (rxn05385_c), EC 1.1.1.0
   NADPH + H+ + 5-methyl-3-oxo-hexanoyl-ACP => NADP + 5-methyl-3-hydroxy-hexanoyl-ACP  (cytosol)

87. 5-methyl-3-hydroxy-hexanoyl-ACP hydro-lyase (rxn05386_c), EC 4.2.1.0
   5-methyl-3-hydroxy-hexanoyl-ACP => H2O + 5-methyl-trans-hex-2-enoyl-ACP  (cytosol)

88. 5-methyl-trans-hex-2-enoyl-ACP:NAD+ oxidoreductase (A-specific) (rxn05439_c), EC 1.3.1.0
   NADH + H+ + 5-methyl-trans-hex-2-enoyl-ACP => NAD + 5-methyl-hexanoyl-ACP  (cytosol)

89. 5-methyl-hexanoyl-ACP:malonyl-[acyl-carrier-protein] C-acyltransferase (decarboxylating) (rxn05388_c), EC 2.3.1.0
   Malonyl-acyl-carrierprotein- + 5-methyl-hexanoyl-ACP => CO2 + ACP + 7-methyl-3-oxo-octanoyl-ACP  (cytosol)
   Genes: 998820_._3_._peg_._2259 and 998820_._3_._peg_._2264

90. 7-methyl-3-oxo-octanoyl-ACP:NADP+ oxidoreductase (rxn05389_c), EC 1.1.1.0
   NADPH + H+ + 7-methyl-3-oxo-octanoyl-ACP => NADP + 7-methyl-3-hydroxy-octanoyl-ACP  (cytosol)

91. 7-methyl-3-hydroxy-octanoyl-ACP hydro-lyase (rxn05390_c), EC 4.2.1.0
   7-methyl-3-hydroxy-octanoyl-ACP => H2O + 7-methyl-trans-oct-2-enoyl-ACP  (cytosol)

92. 7-methyl-trans-oct-2-enoyl-ACP:NAD+ oxidoreductase (A-specific) (rxn05440_c), EC 1.3.1.0
   NADH + H+ + 7-methyl-trans-oct-2-enoyl-ACP => NAD + 7-methyl-octanoyl-ACP  (cytosol)

93. 7-methyl-octanoyl-ACP:malonyl-[acyl-carrier-protein] C-acyltransferase (decarboxylating) (rxn05392_c), EC 2.3.1.0
   Malonyl-acyl-carrierprotein- + 7-methyl-octanoyl-ACP => CO2 + ACP + 9-methyl-3-oxo-decanoyl-ACP  (cytosol)
   Genes: 998820_._3_._peg_._2259 and 998820_._3_._peg_._2264

94. 9-methyl-3-oxo-decanoyl-ACP:NADP+ oxidoreductase (rxn05393_c), EC 1.1.1.0
   NADPH + H+ + 9-methyl-3-oxo-decanoyl-ACP => NADP + 9-methyl-3-hydroxy-decanoyl-ACP  (cytosol)

95. 9-methyl-3-hydroxy-decanoyl-ACP hydro-lyase (rxn05394_c), EC 4.2.1.0
   9-methyl-3-hydroxy-decanoyl-ACP => H2O + 9-methyl-trans-dec-2-enoyl-ACP  (cytosol)

96. 9-methyl-trans-dec-2-enoyl-ACP:NAD+ oxidoreductase (A-specific) (rxn05441_c), EC 1.3.1.0
   NADH + H+ + 9-methyl-trans-dec-2-enoyl-ACP => NAD + 9-methyl-decanoyl-ACP  (cytosol)

97. 9-methyl-decanoyl-ACP:malonyl-[acyl-carrier-protein] C-acyltransferase (decarboxylating) (rxn05396_c), EC 2.3.1.0
   Malonyl-acyl-carrierprotein- + 9-methyl-decanoyl-ACP => CO2 + ACP + 11-methyl-3-oxo-dodecanoyl-ACP  (cytosol)
   Genes: 998820_._3_._peg_._2259 and 998820_._3_._peg_._2264

98. 11-methyl-3-oxo-dodecanoyl-ACP:NADP+ oxidoreductase (rxn05397_c), EC 1.1.1.0
   NADPH + H+ + 11-methyl-3-oxo-dodecanoyl-ACP => NADP + 11-methyl-3-hydroxy-dodecanoyl-ACP  (cytosol)

99. 11-methyl-3-hydroxy-dodecanoyl-ACP hydro-lyase (rxn05398_c), EC 4.2.1.0
   11-methyl-3-hydroxy-dodecanoyl-ACP => H2O + 11-methyl-trans-dodec-2-enoyl-ACP  (cytosol)

100. 11-methyl-trans-dodec-2-enoyl-ACP:NAD+ oxidoreductase (A-specific) (rxn05442_c), EC 1.3.1.0
   NADH + H+ + 11-methyl-trans-dodec-2-enoyl-ACP => NAD + 11-methyl-dodecanoyl-ACP  (cytosol)

101. 11-methyl-dodecanoyl-ACP:malonyl-[acyl-carrier-protein] C-acyltransferase (decarboxylating) (rxn05400_c), EC 2.3.1.0
   Malonyl-acyl-carrierprotein- + 11-methyl-dodecanoyl-ACP => CO2 + ACP + 13-methyl-3-oxo-tetra-decanoyl-ACP  (cytosol)
   Genes: 998820_._3_._peg_._2259 and 998820_._3_._peg_._2264

102. 13-methyl-3-oxo-tetra-decanoyl-ACP:NADP+ oxidoreductase (rxn05401_c), EC 1.1.1.0
   NADPH + H+ + 13-methyl-3-oxo-tetra-decanoyl-ACP => NADP + 13-methyl-3-hydroxy-tetra-decanoyl-ACP  (cytosol)

103. 13-methyl-3-hydroxy-tetra-decanoyl-ACP hydro-lyase (rxn05402_c), EC 4.2.1.0
   13-methyl-3-hydroxy-tetra-decanoyl-ACP => H2O + 13-methyl-trans-tetra-dec-2-enoyl-ACP  (cytosol)

104. 13-methyl-trans-tetra-dec-2-enoyl-ACP:NAD+ oxidoreductase (A-specific) (rxn05443_c), EC 1.3.1.0
   NADH + H+ + 13-methyl-trans-tetra-dec-2-enoyl-ACP => NAD + 13-methyl-tetra-decanoyl-ACP  (cytosol)

105. 13-methyl-tetra-decanoyl-ACP:malonyl-[acyl-carrier-protein] C-acyltransferase (decarboxylating) (rxn05404_c), EC 2.3.1.0
   Malonyl-acyl-carrierprotein- + 13-methyl-tetra-decanoyl-ACP => CO2 + ACP + 15-methyl-3-oxo-hexa-decanoyl-ACP  (cytosol)
   Genes: 998820_._3_._peg_._2259 and 998820_._3_._peg_._2264

106. 15-methyl-3-oxo-hexa-decanoyl-ACP:NADP+ oxidoreductase (rxn05405_c), EC 1.1.1.0
   NADPH + H+ + 15-methyl-3-oxo-hexa-decanoyl-ACP => NADP + 15-methyl-3-hydroxy-hexa-decanoyl-ACP  (cytosol)

107. 15-methyl-3-hydroxy-hexa-decanoyl-ACP hydro-lyase (rxn05406_c), EC 4.2.1.0
   15-methyl-3-hydroxy-hexa-decanoyl-ACP => H2O + 15-methyl-trans-hexa-dec-2-enoyl-ACP  (cytosol)

108. 15-methyl-trans-hexa-dec-2-enoyl-ACP:NAD+ oxidoreductase (A-specific) (rxn05444_c), EC 1.3.1.0
   NADH + H+ + 15-methyl-trans-hexa-dec-2-enoyl-ACP => NAD + 15-methyl-hexa-decanoyl-ACP  (cytosol)

109. 4-methyl-3-oxo-hexanoyl-ACP:NADP+ oxidoreductase (rxn05360_c), EC 1.1.1.0
   NADPH + H+ + 4-methyl-3-oxo-hexanoyl-ACP => NADP + 4-methyl-3-hydroxy-hexanoyl-ACP  (cytosol)

110. 4-methyl-3-hydroxy-hexanoyl-ACP hydro-lyase (rxn05361_c), EC 4.2.1.0
   4-methyl-3-hydroxy-hexanoyl-ACP => H2O + 4-methyl-trans-hex-2-enoyl-ACP  (cytosol)

111. 4-methyl-trans-hex-2-enoyl-ACP:NADP+ oxidoreductase (A-specific) (rxn05362_c), EC 1.3.1.0
   NADPH + H+ + 4-methyl-trans-hex-2-enoyl-ACP => NADP + 4-methyl-hexanoyl-ACP  (cytosol)

112. 4-methyl-hexanoyl-ACP:malonyl-[acyl-carrier-protein] C-acyltransferase (decarboxylating) (rxn05363_c), EC 2.3.1.0
   Malonyl-acyl-carrierprotein- + 4-methyl-hexanoyl-ACP => CO2 + ACP + 6-methyl-3-oxo-octanoyl-ACP  (cytosol)
   Genes: 998820_._3_._peg_._2259 and 998820_._3_._peg_._2264

113. 6-methyl-3-oxo-octanoyl-ACP:NADP+ oxidoreductase (rxn05364_c), EC 1.1.1.0
   NADPH + H+ + 6-methyl-3-oxo-octanoyl-ACP => NADP + 6-methyl-3-hydroxy-octanoyl-ACP  (cytosol)

114. 6-methyl-3-hydroxy-octanoyl-ACP hydro-lyase (rxn05365_c), EC 4.2.1.0
   6-methyl-3-hydroxy-octanoyl-ACP => H2O + 6-methyl-trans-oct-2-enoyl-ACP  (cytosol)

115. 6-methyl-trans-oct-2-enoyl-ACP:NAD+ oxidoreductase (A-specific) (rxn05434_c), EC 1.3.1.0
   NADH + H+ + 6-methyl-trans-oct-2-enoyl-ACP => NAD + 6-methyl-octanoyl-ACP  (cytosol)

116. 6-methyl-octanoyl-ACP:malonyl-[acyl-carrier-protein] C-acyltransferase (decarboxylating) (rxn05367_c), EC 2.3.1.0
   Malonyl-acyl-carrierprotein- + 6-methyl-octanoyl-ACP => CO2 + ACP + 8-methyl-3-oxo-decanoyl-ACP  (cytosol)
   Genes: 998820_._3_._peg_._2259 and 998820_._3_._peg_._2264

117. 8-methyl-3-oxo-decanoyl-ACP:NADP+ oxidoreductase (rxn05368_c), EC 1.1.1.0
   NADPH + H+ + 8-methyl-3-oxo-decanoyl-ACP => NADP + 8-methyl-3-hydroxy-decanoyl-ACP  (cytosol)

118. 8-methyl-3-hydroxy-decanoyl-ACP hydro-lyase (rxn05369_c), EC 4.2.1.0
   8-methyl-3-hydroxy-decanoyl-ACP => H2O + 8-methyl-trans-dec-2-enoyl-ACP  (cytosol)

119. 8-methyl-trans-dec-2-enoyl-ACP:NAD+ oxidoreductase (A-specific) (rxn05435_c), EC 1.3.1.0
   NADH + H+ + 8-methyl-trans-dec-2-enoyl-ACP => NAD + 8-methyl-decanoyl-ACP  (cytosol)

120. 8-methyl-decanoyl-ACP:malonyl-[acyl-carrier-protein] C-acyltransferase (decarboxylating) (rxn05371_c), EC 2.3.1.0
   Malonyl-acyl-carrierprotein- + 8-methyl-decanoyl-ACP => CO2 + ACP + 10-methyl-3-oxo-dodecanoyl-ACP  (cytosol)
   Genes: 998820_._3_._peg_._2259 and 998820_._3_._peg_._2264

121. 10-methyl-3-oxo-dodecanoyl-ACP:NADP+ oxidoreductase (rxn05372_c), EC 1.1.1.0
   NADPH + H+ + 10-methyl-3-oxo-dodecanoyl-ACP => NADP + 10-methyl-3-hydroxy-dodecanoyl-ACP  (cytosol)

122. 10-methyl-3-hydroxy-dodecanoyl-ACP hydro-lyase (rxn05373_c), EC 4.2.1.0
   10-methyl-3-hydroxy-dodecanoyl-ACP => H2O + 10-methyl-trans-dodec-2-enoyl-ACP  (cytosol)

123. 10-methyl-trans-dodec-2-enoyl-ACP:NAD+ oxidoreductase (A-specific) (rxn05436_c), EC 1.3.1.0
   NADH + H+ + 10-methyl-trans-dodec-2-enoyl-ACP => NAD + 10-methyl-dodecanoyl-ACP  (cytosol)

124. 10-methyl-dodecanoyl-ACP:malonyl-[acyl-carrier-protein] C-acyltransferase (decarboxylating) (rxn05375_c), EC 2.3.1.0
   Malonyl-acyl-carrierprotein- + 10-methyl-dodecanoyl-ACP => CO2 + ACP + 12-methyl-3-oxo-tetra-decanoyl-ACP  (cytosol)
   Genes: 998820_._3_._peg_._2259 and 998820_._3_._peg_._2264

125. 12-methyl-3-oxo-tetra-decanoyl-ACP:NADP+ oxidoreductase (rxn05376_c), EC 1.1.1.0
   NADPH + H+ + 12-methyl-3-oxo-tetra-decanoyl-ACP => NADP + 12-methyl-3-hydroxy-tetra-decanoyl-ACP  (cytosol)

126. 12-methyl-3-hydroxy-tetra-decanoyl-ACP hydro-lyase (rxn05377_c), EC 4.2.1.0
   12-methyl-3-hydroxy-tetra-decanoyl-ACP => H2O + 12-methyl-trans-tetra-dec-2-enoyl-ACP  (cytosol)

127. 12-methyl-trans-tetra-dec-2-enoyl-ACP:NAD+ oxidoreductase (A-specific) (rxn05437_c), EC 1.3.1.0
   NADH + H+ + 12-methyl-trans-tetra-dec-2-enoyl-ACP => NAD + 12-methyl-tetra-decanoyl-ACP  (cytosol)

128. 12-methyl-tetra-decanoyl-ACP:malonyl-[acyl-carrier-protein] C-acyltransferase (decarboxylating) (rxn05379_c), EC 2.3.1.0
   Malonyl-acyl-carrierprotein- + 12-methyl-tetra-decanoyl-ACP => CO2 + ACP + 14-methyl-3-oxo-hexa-decanoyl-ACP  (cytosol)
   Genes: 998820_._3_._peg_._2259 and 998820_._3_._peg_._2264

129. 14-methyl-3-oxo-hexa-decanoyl-ACP:NADP+ oxidoreductase (rxn05380_c), EC 1.1.1.0
   NADPH + H+ + 14-methyl-3-oxo-hexa-decanoyl-ACP => NADP + 14-methyl-3-hydroxy-hexa-decanoyl-ACP  (cytosol)

130. 14-methyl-3-hydroxy-hexa-decanoyl-ACP hydro-lyase (rxn05381_c), EC 4.2.1.0
   14-methyl-3-hydroxy-hexa-decanoyl-ACP => H2O + 14-methyl-trans-hexa-dec-2-enoyl-ACP  (cytosol)

131. 14-methyl-trans-hexa-dec-2-enoyl-ACP:NAD+ oxidoreductase (A-specific) (rxn05438_c), EC 1.3.1.0
   NADH + H+ + 14-methyl-trans-hexa-dec-2-enoyl-ACP => NAD + 14-methyl-hexa-decanoyl-ACP  (cytosol)

132. DNA replication (rxn13783_c)
   => DNA replication  (cytosol)
   Genes: (998820_._3_._peg_._10 or 998820_._3_._peg_._12) and (998820_._3_._peg_._1890 or 998820_._3_._peg_._558 or 998820_._3_._peg_._926) and 998820_._3_._peg_._1 and 998820_._3_._peg_._1173 and 998820_._3_._peg_._1511 and 998820_._3_._peg_._1544 and 998820_._3_._peg_._1551 and 998820_._3_._peg_._1552 and 998820_._3_._peg_._1562 and 998820_._3_._peg_._1585 and 998820_._3_._peg_._1592 and 998820_._3_._peg_._1593 and 998820_._3_._peg_._1790 and 998820_._3_._peg_._1810 and 998820_._3_._peg_._2 and 998820_._3_._peg_._2410 and 998820_._3_._peg_._2417 and 998820_._3_._peg_._7 and 998820_._3_._peg_._8

133. ATP:guanidinoethyyl-methyl-phosphate phosphotransferase (rxn03046_c), EC 2.7.3.7
   ATP + Guanidinoethyl methyl phosphate <=> ADP + H+ + N'-Phosphoguanidinoethyl methyl phosphate  (cytosol)
   Genes: 998820_._3_._peg_._2748

134. ATP:D-ribose-5-phosphate 1-phosphotransferase (rxn00771_c), EC 2.7.1.18
   ATP + H+ + ribose-5-phosphate <=> ADP + Ribose 1,5-bisphosphate  (cytosol)
   Genes: 998820_._3_._peg_._1332

135. isopentadecanoyl-lipoteichoic acid synthesis (n=24), linked, glucose substituted (rxn10304_c), EC 2.4.1.52
   24 UDP-glucose + Isopentadecanoyllipoteichoic acid (n=24), linked, unsubstituted <=> 24 UDP + Isopentadecanoyllipoteichoic acid (n=24), linked, glucose substituted  (cytosol)
   Genes: 998820_._3_._peg_._956 or 998820_._3_._peg_._957

136. rxn03463 (rxn03463_c), EC 2.4.99.8
   CMP-N-acetylneuraminate + GT1a <=> CMP + H+ + GQ1  (cytosol)
   Genes: 998820_._3_._peg_._1822

137. Acylneuraminyl hydrolase (rxn03465_c), EC 3.2.1.18
   Neu5Ac + GT1b <=> H2O + GQ1  (cytosol)
   Genes: 998820_._3_._peg_._505 or 998820_._3_._peg_._749

138. Lactose galactohydrolase (rxn00816_c), EC 3.2.1.108, 3.2.1.23
   H2O + LACT <=> D-Glucose + Galactose  (cytosol)
   Genes: 998820_._3_._peg_._285 or 998820_._3_._peg_._285

139. Maltodextrin glucosidase (maltopentaose) (rxn08934_c)
   H2O + Maltopentaose <=> D-Glucose + Maltotetraose  (cytosol)
   Genes: 998820_._3_._peg_._1093 or 998820_._3_._peg_._2817

140. D-Glucose-1-phosphate:D-glucose-1-phosphate 6-phosphotransferase (rxn00013_c), EC 2.7.1.41
   2 H+ + 2 Glucose-1-phosphate <=> D-Glucose + D-glucose-1,6-biphosphate  (cytosol)
   Genes: 998820_._3_._peg_._2835 or 998820_._3_._peg_._2836

141. Maltodextrin glucosidase (maltohexaose) (rxn08935_c)
   H2O + Maltohexaose <=> D-Glucose + Maltopentaose  (cytosol)
   Genes: 998820_._3_._peg_._1093 or 998820_._3_._peg_._2817

142. Maltodextrin glucosidase (maltotetraose) (rxn08933_c)
   H2O + Maltotetraose <=> D-Glucose + Amylotriose  (cytosol)
   Genes: 998820_._3_._peg_._1093 or 998820_._3_._peg_._2817

143. D-glucose aldose-ketose-isomerase (rxn00223_c), EC 5.3.1.5
   D-Glucose <=> D-Fructose  (cytosol)
   Genes: 998820_._3_._peg_._1248 or 998820_._3_._peg_._1304

144. Maltodextrin glucosidase (maltoheptaose) (rxn08936_c)
   H2O + Maltoheptaose <=> D-Glucose + Maltohexaose  (cytosol)
   Genes: 998820_._3_._peg_._1093 or 998820_._3_._peg_._2817

145. beta-glucosidase (methyl-alpha-D-glucoside) (rxn09978_c), EC 3.2.1.21
   H2O + alpha-Methyl-D-glucoside <=> D-Glucose + Methanol  (cytosol)
   Genes: 998820_._3_._peg_._505 or 998820_._3_._peg_._749

146. beta-glucosidase (rxn09979_c), EC 3.2.1.21
   H2O + beta-Methylglucoside <=> D-Glucose + Methanol  (cytosol)
   Genes: 998820_._3_._peg_._505 or 998820_._3_._peg_._749

147. Gal-beta1->3GalNAc-beta1->4Gal-beta1->4Glc-beta1->1'Cer galactohydrolase (rxn03462_c), EC 3.2.1.23
   H2O + GA1 <=> Galactose + GA2  (cytosol)
   Genes: 998820_._3_._peg_._285

148. rxn06752 (rxn06752_c), EC 3.2.1.18
   H2O + GM2 <=> Neu5Ac + GA2  (cytosol)
   Genes: 998820_._3_._peg_._505 or 998820_._3_._peg_._749

149. rxn06394 (rxn06394_c), EC 3.2.1.18
   Neu5Ac + LacCer <=> H2O + GM3  (cytosol)
   Genes: 998820_._3_._peg_._505 or 998820_._3_._peg_._749